AGORA2 Escherichia coli H591: Flavonoid, isoflavonoid, and polyphenol metabolism
Organism: Escherichia coli H591
25 reactions and 22 genes.

1. S-Adenosyl-L-methionine:zymosterol C-methyltransferase
   S-Adenosyl-L-methionine + zymosterol ⇌ S-Adenosyl-L-homocysteine + Fecosterol + proton  (cytosol)
   Genes: ECPG_RS09275 or WP_000816232.1

2. S-Adenosyl-L-methionine: Cycloartenol Methyltransferase
   S-Adenosyl-L-methionine + Cycloartenol ⇌ 24-Methylenecycloartanol + S-Adenosyl-L-homocysteine + proton  (cytosol)
   Genes: WP_000816232.1 or ECPG_RS09275

3. S-Adenosyl-L-methionine:cytochrome-c-L-lysine N6-methyltransferase
   Protein N6,N6-dimethyl-L-lysine + S-Adenosyl-L-methionine ⇌ Protein N6,N6,N6-trimethyl-L-lysine + S-Adenosyl-L-homocysteine  (cytosol)
   Genes: ECPG_RS12215

4. S-Adenosyl-L-methionine:calmodulin-L-lysine N6-methyltransferase
   S-Adenosyl-L-methionine + Calmodulin L-lysine ⇌ S-Adenosyl-L-homocysteine + Calmodulin N6-methyl-L-lysine + proton  (cytosol)
   Genes: ECPG_RS12215

5. S-adenosyl-L-methionine:16-methoxy-2,3-dihydro-3-hydroxytabersonine N-methyltransferase
   16-Methoxy-2,3-dihydro-3-hydroxytabersonine + S-Adenosyl-L-methionine ⇌ S-Adenosyl-L-homocysteine + Deacetoxyvindoline + proton  (cytosol)
   Genes: WP_000805455.1 or ECPG_RS00420

6. S-Adenosyl-L-methionine:5,7,4-trihydroxyflavone 4-O-methyltransferase
   S-Adenosyl-L-methionine + Apigenin ⇌ Acacetin + S-Adenosyl-L-homocysteine + proton  (cytosol)
   Genes: ECPG_RS15120 or WP_000098911.1

7. Malonyl-CoA:flavonol-3-O-beta-D-glucoside malonyltransferase
   Flavonol 3-O-D-glucoside + Malonyl-CoA ⇌ Coenzyme A + Flavonol 3-O-(6-O-malonyl-beta-D-glucoside)  (cytosol)
   Genes: WP_050541395.1

8. malonyl-CoA:flavonol-3-O-beta-D-glucoside 6-O-malonyltransferase
   Isotrifoliin + Malonyl-CoA ⇌ Coenzyme A + Quercetin 3-O-malonylglucoside  (cytosol)
   Genes: WP_050541395.1

9. hydroxycinnamoyl-CoA:anthocyanidin 3,5-diglucoside 5-O-glucoside-6-O-hydroxycinnamoyltransferase
   Caffeoyl-CoA + Pelargonidin 3,5-di-beta-D-glucoside ⇌ Coenzyme A + proton + Pelargonidin 3-glucoside 5-caffeoylglucoside  (cytosol)
   Genes: ECPG_RS04555

10. hydroxycinnamoyl-CoA:anthocyanidin 3,5-diglucoside 5-O-glucoside-6-O-hydroxycinnamoyltransferase
   Caffeoyl-CoA + Delphinidin 3,5-diglucoside ⇌ Coenzyme A + Delphinidin 3-glucoside 5-caffoyl-glucoside + proton  (cytosol)
   Genes: ECPG_RS04555

11. hydroxycinnamoyl-CoA:anthocyanidin 3,5-diglucoside 5-O-glucoside-6-O-hydroxycinnamoyltransferase
   4-coumaroyl-CoA(4-) + Pelargonidin 3,5-di-beta-D-glucoside ⇌ Pelargonidin 3-O-beta-D-glucoside 5-O-(6-coumaroyl-beta-D-glucoside) + Coenzyme A  (cytosol)
   Genes: ECPG_RS04555

12. hydroxycinnamoyl-CoA:anthocyanidin 3,5-diglucoside 5-O-glucoside-6-O-hydroxycinnamoyltransferase
   4-coumaroyl-CoA(4-) + Delphinidin 3,5-diglucoside ⇌ Delphinidin 3-O-beta-D-glucoside 5-O-(6-coumaroyl-beta-D-glucoside) + Coenzyme A  (cytosol)
   Genes: ECPG_RS04555

13. hydroxycinnamoyl-CoA:anthocyanidin 3,5-diglucoside 5-O-glucoside-6-O-hydroxycinnamoyltransferase
   Caffeoyl-CoA + Cyanin ⇌ Cyanidin 3-glucoside 5-caffeoylglucoside + Coenzyme A + proton  (cytosol)
   Genes: ECPG_RS04555

14. hydroxycinnamoyl-CoA:anthocyanidin 3,5-diglucoside 5-O-glucoside-6-O-hydroxycinnamoyltransferase
   4-coumaroyl-CoA(4-) + Cyanin ⇌ Cyanidin 3-O-beta-D-glucoside 5-O-(6-coumaroyl-beta-D-glucoside) + Coenzyme A  (cytosol)
   Genes: ECPG_RS04555

15. Kievitone-hydrate hydro-lyase
   Kievitone hydrate ⇌ Water + Kievitone  (cytosol)
   Genes: ECPG_RS17060

16. 4-Methylumbelliferyl-acetate acylhydrolase
   4-Methylumbelliferyl acetate + Water ⇌ Acetate + proton + Hymecromone  (cytosol)
   Genes: WP_000801832.1 or ECPG_RS21165

17. Malonyl-CoA:anthranilate N-malonyltransferase
   anthranilate + Malonyl-CoA ⇌ Coenzyme A + N-Malonylanthranilate  (cytosol)
   Genes: ECPG_RS00270 or WP_001186650.1

18. (R)-mandelate:NAD+ 2-oxidoreductase
   Nicotinamide adenine dinucleotide + (R)-Mandelate ⇌ Benzoylformate + proton + Nicotinamide adenine dinucleotide - reduced  (cytosol)
   Genes: WP_000799956.1 or WP_001289162.1 or ECPG_RS06050

19. quercetin:oxygen 2,3-oxidoreductase (decyclizing)
   O2 + Quercetin ⇌ 2-Protocatechoylphloroglucinolcarboxylate + carbon monoxide  (cytosol)
   Genes: WP_000639811.1

20. (R)-(+)-Citronellal:NAD+ Oxidoreductase
   Water + Nicotinamide adenine dinucleotide + (R)-(+)-Citronellal ⇌ Citronellate + 2 proton + Nicotinamide adenine dinucleotide - reduced  (cytosol)
   Genes: WP_001289162.1 or ECPG_RS06050 or WP_000799956.1

21. (S)-(-)-Citronellal:NAD+ Oxidoreductase
   Water + Nicotinamide adenine dinucleotide + (S)-3,7-Dimethyloct-6-enal ⇌ Citronellate + 2 proton + Nicotinamide adenine dinucleotide - reduced  (cytosol)
   Genes: WP_000799956.1 or ECPG_RS06050 or WP_001289162.1

22. thiomorpholine-3-carboxylate:NADP+ 5,6-oxidoreductase
   Nicotinamide adenine dinucleotide phosphate + Thiomorpholine 3-carboxylate ⇌ 3,4-Dehydrothiomorpholine-3-carboxylate + proton + Nicotinamide adenine dinucleotide phosphate - reduced  (cytosol)
   Genes: WP_001028095.1 or ECPG_RS18565

23. thiomorpholine-3-carboxylate:NAD+ 5,6-oxidoreductase
   Nicotinamide adenine dinucleotide + Thiomorpholine 3-carboxylate ⇌ 3,4-Dehydrothiomorpholine-3-carboxylate + proton + Nicotinamide adenine dinucleotide - reduced  (cytosol)
   Genes: ECPG_RS18565 or WP_001028095.1

24. violaxanthin-neoxanthin isomerase (epoxide-opening)
   Violaxanthin ⇌ Neoxanthin  (cytosol)
   Genes: ECPG_RS19925 or ECPG_RS01095

25. violaxanthin-neoxanthin isomerase (epoxide-opening)
   9-cis-Neoxanthin ⇌ 9-cis-Violaxanthin  (cytosol)
   Genes: ECPG_RS19925 or ECPG_RS01095